Reactions with no subsystem in Cutibacterium acnes J139
Subsystem of AGORA2 Cutibacterium acnes J139, a genome-scale metabolic model of Cutibacterium acnes J139, version 2.01. It holds 23 reactions and 52 genes.

1. ATP synthase (four protons for one ATP) (ATPS4), EC 3.6.3.14
   ADP [cytosol] + 4 H+ [extracellular space] + phosphate [cytosol] → ATP [cytosol] + H2O [cytosol] + 3 H+ [cytosol]
   Genes: HMPREF9206_RS06700 and HMPREF9206_RS06690 and HMPREF9206_RS06695 and HMPREF9206_RS06730 and unknown genes and HMPREF9206_RS06705 and HMPREF9206_RS06710

2. cytochrome-c oxidase (2 protons) (CYO1b), EC 1.9.3.1
   2 Ferrocytochrome C + 2 H+ + 0.5 O2 → 2 Ferricytochrome c + H2O  (cytosol)
   Genes: HMPREF9206_RS0111040 or HMPREF9206_RS04405 or HMPREF9206_RS04455

3. cytochrome-c oxidase (H+/e- = 2) (CYOO3), EC 1.9.3.1
   2 Ferrocytochrome C [cytosol] + 6 H+ [cytosol] + 0.5 O2 [cytosol] → 2 Ferricytochrome c [cytosol] + H2O [cytosol] + 4 H+ [extracellular space]
   Genes: HMPREF9206_RS04405 and HMPREF9206_RS0111040 and unknown gene and HMPREF9206_RS04455

4. cytochrome oxidase bd (ubiquinol-8: 2 protons) (CYTBD), EC 1.10.3.14
   2 H+ [cytosol] + 0.5 O2 [cytosol] + Ubiquinol-8 [cytosol] → H2O [cytosol] + 2 H+ [extracellular space] + Ubiquinone-8 [cytosol]
   Genes: 679194.3.243_19.peg or 679194.3.244_17.peg

5. Fe2 NAD oxidoreductase (FE2DH)
   2 Fe2+ + H+ + NAD+ ⇌ 2 Fe3+ + NADH  (cytosol)
   Genes: HMPREF9206_RS01910

6. bio1
   0.0079397 10-Formyltetrahydrofolate + 0.0079397 2-Demethylmenaquinone 8 + 0.0079397 5-Methyltetrahydrofolate + 0.0079397 acyl carrier protein + 0.0018061 Peptidoglycan polymer (n subunits) + 0.0079397 Adenosylcobalamin + 0.0018061 Anteisoheptadecanoyllipoteichoic acid (n=24), linked, unsubstituted + 0.0018061 Anteisoheptadecanoyllipoteichoic acid (n=24), linked, N-acetyl-D-glucosamine + 0.0018061 Anteisoheptadecanoyllipoteichoic acid (n=24), linked, D-alanine substituted + 0.0018061 Anteisoheptadecanoyllipoteichoic acid (n=24), linked, glucose substituted + 0.26756 L-alanine + 0.0079397 S-Adenosyl-L-methionine + 0.1934 L-arginine + 0.14833 L-asparagine + 0.14833 L-aspartate + 41.2914 ATP + 0.0079397 calcium(2+) + 0.0079397 Chloride + 0.0085871 cardiolipin (tetraoctadecanoyl, n-C18:0) + 0.0085871 cardiolipin (14-methyl-hexadecanoyl, anteiso-C17) + 0.0085871 cardiolipin (15-methyl-hexadecanoyl, iso-C17) + 0.0079397 CoA + 0.0079397 Co2+ + 0.026124 CTP + 0.0079397 Cu2+ + 0.056954 L-cysteine + 0.010748 dATP + 0.016122 dCTP + 0.016122 dGTP + DNA replication + 0.010748 dTTP + 0.0079397 FAD + 0.0079397 Fe2+ + 0.0079397 Fe3+ + 0.261 L-glutamine + 0.261 L-glutamate + 0.40933 Glycine + 0.0018061 glycerol teichoic acid (n=45), linked, unsubstituted + 0.0018061 glycerol teichoic acid (n=45), linked, D-ala substituted + 0.0018061 glycerol teichoic acid (n=45), linked, glucose substituted + 0.0079397 Reduced glutathione + 0.042403 GTP + 41.257 H+ + 0.081948 L-histidine + 0.0018061 Isoheptadecanoyllipoteichoic acid (n=24), linked, unsubstituted + 0.0018061 Isoheptadecanoyllipoteichoic acid (n=24), linked, N-acetyl-D-glucosamine + 0.0018061 Isoheptadecanoyllipoteichoic acid (n=24), linked, D-alanine substituted + 0.0018061 Isoheptadecanoyllipoteichoic acid (n=24), linked, glucose substituted + 0.27043 L-isoleucine + 0.0079397 potassium + 0.34746 L-leucine + 0.3237 L-lysine + 0.1135 L-methionine + 0.0079397 magnesium + 0.0079397 Mn2+ + 0.0079397 Menaquinone 8 + 0.0079397 NAD+ + 0.0079397 NADP+ + 0.0085871 phosphatidylethanolamine (dioctadecanoyl, n-C18:0) + 0.0085871 Phosphatidylethanolamine (14-methyl-hexadecanoyl, anteiso-C17) + 0.0085871 Phosphatidylethanolamine (15-methyl-hexadecanoyl, iso-C17) + 0.0085871 Phosphatidylglycerol (dioctadecanoyl, n-C18:0) + 0.0085871 Phosphatidylglycerol (14-methyl-hexadecanoyl, anteiso-C17) + 0.0085871 Phosphatidylglycerol (15-methyl-hexadecanoyl, iso-C17) + 0.17619 L-phenylalanine + 0.0079397 Protoheme + 0.16103 L-proline + Protein biosynthesis + 0.0079397 Putrescine + 0.0079397 Pyridoxal 5-phosphate + 0.0079397 Ubiquinone-8 + 0.0079397 Riboflavin + RNA transcription + 0.21675 L-serine + 0.0079397 Siroheme + 0.0079397 sulfate + 0.0079397 Spermidine + 0.0018061 Stearoyllipoteichoic acid (n=24), linked, unsubstituted + 0.0018061 Stearoyllipoteichoic acid (n=24), linked, N-acetyl-D-glucosamine + 0.0018061 Stearoyllipoteichoic acid (n=24), linked, D-alanine substituted + 0.0018061 Stearoyllipoteichoic acid (n=24), linked, glucose substituted + 0.0018061 minor teichoic acid (acetylgalactosamine glucose phosphate, n=30) + 0.0079397 5,6,7,8-Tetrahydrofolate + 0.0079397 Thiamine diphosphate + 0.18684 L-threonine + 0.054496 L-tryptophan + 0.11104 L-tyrosine + 0.0018061 Undecaprenyl diphosphate + 0.001806 UDP-D-glucuronate + 0.028225 UTP + 0.30772 L-valine + 0.0079397 Zinc → 0.0072242 Peptidoglycan polymer (n-1 subunits) + 41.257 ADP + 0.0079397 apoprotein + Produced biomass + 0.0079397 Cobinamide + 0.0079397 5,6-Dimethylbenzimidazole + 45.354 H2O + 41.2491 phosphate + 0.18489 Diphosphate  (cytosol)

7. flavin reductase (NAD) (FLVRx), EC 1.5.1.36, 1.5.1.41
   H+ + NADH + Riboflavin → NAD+ + Reduced riboflavin  (cytosol)
   Genes: HMPREF9206_RS01135

8. hydrogenase (ubiquinone-8: 2 protons) (HYD1), EC 1.12.99.6
   Hydrogen [cytosol] + 2 H+ [cytosol] + Ubiquinone-8 [cytosol] → 2 H+ [extracellular space] + Ubiquinol-8 [cytosol]
   Genes: HMPREF9206_RS09195 and unknown genes

9. NADH dehydrogenase (ubiquinone-8 ) (NADH5), EC 1.6.5.3
   H+ + NADH + Ubiquinone-8 → NAD+ + Ubiquinol-8  (cytosol)
   Genes: WP_014604335.1 or WP_002512868.1 or WP_002514904.1 or HMPREF9206_RS09305 or WP_002514906.1 or WP_002514905.1

10. NADH dehydrogenase (ubiquinone-8 & 3.5 protons) (NADH6), EC 1.6.5.3
   4.5 H+ [cytosol] + NADH [cytosol] + Ubiquinone-8 [cytosol] → 3.5 H+ [extracellular space] + NAD+ [cytosol] + Ubiquinol-8 [cytosol]
   Genes: HMPREF9206_RS00330 and HMPREF9206_RS00310 and HMPREF9206_RS00335 and HMPREF9206_RS00325 and HMPREF9206_RS00275 and HMPREF9206_RS00340 and HMPREF9206_RS00305 and (HMPREF9206_RS00315 or HMPREF9206_RS00425) and HMPREF9206_RS00300 and (HMPREF9206_RS00415 or HMPREF9206_RS00280) and (HMPREF9206_RS08750 or HMPREF9206_RS00290) and HMPREF9206_RS00295 and (HMPREF9206_RS00285 or HMPREF9206_RS00420) and HMPREF9206_RS00320

11. Nitrate reductase (Ubiquinol-8) (NO3R1), EC 1.7.99.4
   2 H+ [cytosol] + Nitrate [cytosol] + Ubiquinol-8 [cytosol] → H2O [cytosol] + 2 H+ [extracellular space] + Nitrite [cytosol] + Ubiquinone-8 [cytosol]
   Genes: 679194.3.562_3.peg or 679194.3.563_2.peg or 679194.3.564_1.peg

12. sn-glycerol 3-phosphate:quinone oxidoreductase (SNG3PQOR)
   Glycerol 3-phosphate + Chinone ⇌ Dihydroxyacetone phosphate + Hydroquinone  (cytosol)
   Genes: WP_002514197.1 or WP_002512663.1

13. Cytochrome oxidase, proton pump (Menaquinol) (CYOmq), EC 1.10.3.12
   4 H+ [cytosol] + Menaquinol 8 [cytosol] + 0.5 O2 [cytosol] → H2O [cytosol] + 4 H+ [extracellular space] + Menaquinone 8 [cytosol]
   Genes: 679194.3.1216_7.peg or 679194.3.1224_8.peg or 679194.3.1225_6.peg or 679194.3.1226_5.peg

14. NADH dehydrogenase (menaquinone-8 & 0 protons) (NADH10), EC 1.6.5.3
   H+ + Menaquinone 8 + NADH → Menaquinol 8 + NAD+  (cytosol)
   Genes: HMPREF9206_RS09305 or WP_002514904.1 or WP_002512868.1 or WP_014604335.1 or WP_002514906.1 or WP_002514905.1

15. cytochrome oxidase bd (menaquinol-8: 2 protons) (CYTBD2), EC 1.10.3.12
   2 H+ [cytosol] + Menaquinol 8 [cytosol] + 0.5 O2 [cytosol] → H2O [cytosol] + 2 H+ [extracellular space] + Menaquinone 8 [cytosol]
   Genes: 679194.3.243_19.peg or 679194.3.244_17.peg

16. Dimethyl sulfoxide reductase (Menaquinol 8) (DMSOR1), EC 1.8.5.3
   Dimethyl sulfoxide + Menaquinol 8 → Dimethyl sulfide + H2O + Menaquinone 8  (cytosol)
   Genes: HMPREF9206_RS07600 and HMPREF9206_RS07605 and HMPREF9206_RS07610

17. Dimethyl sulfoxide reductase (Menaquinol) (DMSORmq)
   Dimethyl sulfoxide [extracellular space] + Menaquinol 8 [cytosol] → Dimethyl sulfide [extracellular space] + H2O [extracellular space] + Menaquinone 8 [cytosol]
   Genes: 679194.3.570_16.peg or 679194.3.571_14.peg

18. Nitrate reductase (Menaquinol-8) (NO3R2), EC 1.7.99.4
   2 H+ [cytosol] + Menaquinol 8 [cytosol] + Nitrate [cytosol] → H2O [cytosol] + 2 H+ [extracellular space] + Menaquinone 8 [cytosol] + Nitrite [cytosol]
   Genes: 679194.3.562_3.peg or 679194.3.563_2.peg or 679194.3.564_1.peg

19. Trimethylamine N-oxide reductase (menaquinol 8) (TMAOR1), EC 1.6.6.9
   H+ + Menaquinol 8 + Trimethylamine N-oxide → H2O + Menaquinone 8 + trimethylamine  (cytosol)
   Genes: HMPREF9206_RS07605 and HMPREF9206_RS07600 and HMPREF9206_RS07610

20. Dimethyl sulfoxide reductase (Demethylmenaquinol 8) (DMSOR2), EC 1.8.5.3
   2-Demethylmenaquinol 8 + Dimethyl sulfoxide → 2-Demethylmenaquinone 8 + Dimethyl sulfide + H2O  (cytosol)
   Genes: HMPREF9206_RS07610 and HMPREF9206_RS07600 and HMPREF9206_RS07605

21. NADH dehydrogenase (demethylmenaquinone-8 & 0 protons) (NADH9), EC 1.6.5.3
   2-Demethylmenaquinone 8 + H+ + NADH → 2-Demethylmenaquinol 8 + NAD+  (cytosol)
   Genes: WP_002514905.1 or WP_002514906.1 or WP_002512868.1 or WP_014604335.1 or WP_002514904.1 or HMPREF9206_RS09305

22. Dimethyl sulfoxide reductase (2-demethylmenaquinone) (DMSORdmq)
   2-Demethylmenaquinol 8 [cytosol] + Dimethyl sulfoxide [extracellular space] → 2-Demethylmenaquinone 8 [cytosol] + Dimethyl sulfide [extracellular space] + H2O [extracellular space]
   Genes: 679194.3.570_16.peg or 679194.3.571_14.peg

23. Trimethylamine N-oxide reductase (demethylmenaquinol 8) (TMAOR2), EC 1.6.6.9
   2-Demethylmenaquinol 8 + H+ + Trimethylamine N-oxide → 2-Demethylmenaquinone 8 + H2O + trimethylamine  (cytosol)
   Genes: HMPREF9206_RS07610 and HMPREF9206_RS07605 and HMPREF9206_RS07600